One subsystem of KBase model GCF_000024785.1, a genome-scale metabolic model of Gordonia bronchialis DSM 43247: 6 reactions and 29 genes.
The model file names no subsystems; reactions are grouped by the subsystem or pathway that their identifiers have in BiGG, VMH, KEGG or MetaCyc, so a group may be only a fragment of its pathway.

reaction | equation | compartment | EC | gene rule | PMID
3-Oxopropanoate:NAD+ oxidoreductase (decarboxylating, CoA-acetylating) | NAD + CoA + 3-Oxopropanoate ⇌ NADH + CO2 + Acetyl-CoA | cytosol | 1.2.1.18, 1.2.1.27 | GBRO_RS17965 or (GBRO_RS19395 and GBRO_RS22830) | -
L-Alanine:3-oxopropanoate aminotransferase | L-Alanine + 3-Oxopropanoate ⇌ Pyruvate + beta-Alanine | cytosol | 2.6.1.18 | GBRO_RS08720 | -
3-aminopropanal:NAD+ oxidoreductase | NADH + 2 H+ + beta-Alanine ⇌ H2O + NAD + 3-Aminopropanal | cytosol | 1.2.1.-, 1.2.1.19, 1.2.1.3 | GBRO_RS19840 and GBRO_RS19120 and GBRO_RS04725 and GBRO_RS07850 and GBRO_RS00665 and GBRO_RS18995 and GBRO_RS20415 and GBRO_RS00540 | -
(R)-Pantoate:beta-alanine ligase (AMP-forming) | ATP + beta-Alanine + Pantoate → PPi + AMP + 2 H+ + PAN | cytosol | 6.3.2.1 | GBRO_RS19910 | -
3-Hydroxypropionyl-CoA hydro-lyase | 3-Hydroxypropanoyl-CoA ⇌ H2O + Acrylyl-CoA | cytosol | 4.2.1.116, 4.2.1.17 | GBRO_RS04480 and GBRO_RS12625 and GBRO_RS15555 and GBRO_RS12690 and GBRO_RS16280 and GBRO_RS15925 and GBRO_RS16725 and GBRO_RS19680 and GBRO_RS16700 and GBRO_RS20715 and GBRO_RS04585 and GBRO_RS08810 and GBRO_RS02425 and GBRO_RS13575 and GBRO_RS06295 | -
L-aspartate 1-carboxy-lyase (beta-alanine-forming) | L-Aspartate + H+ → CO2 + beta-Alanine | cytosol | 4.1.1.11, 4.1.1.15 | GBRO_RS19905 | -

Subsystem: beta-Alanine metabolism